One subsystem of 32021.6 (emmamglass/Bacterial_Pathogens_GENRE_Database), a genome-scale metabolic model of Campylobacter jejuni subsp. doylei: 9 reactions and 9 genes.
The model file names no subsystems; reactions are grouped by the subsystem or pathway that their identifiers have in BiGG, VMH, KEGG or MetaCyc, so a group may be only a fragment of its pathway.
Gene identifiers with a prefix, such as cjd:JJD26997_1485, appear to be sequence matches in KEGG and can belong to other species.

reaction | equation | compartment | EC | gene rule | PMID
rxn02485 | Toxopyrimidine -> AIR | cytosol | - | cjd:JJD26997_1485 | -
Hydroxymethylpyrimidine Kinase (Phosphorylating) | ATP + Toxopyrimidine <-> ADP + H+ + 4-Amino-5-phosphomethyl-2-methylpyrimidine | cytosol | 2.7.1.49 | cjd:JJD26997_0641 | -
Hydroxymethylpyrimidine Phosphokinase | 4-Amino-5-phosphomethyl-2-methylpyrimidine + ATP <-> 4-Amino-2-methyl-5-diphosphomethylpyrimidine + ADP | cytosol | 2.7.4.7 | cjd:JJD26997_0641 | -
Tmp-Ppase | 4-Methyl-5--2-phosphoethyl-thiazole + H+ + 4-Amino-2-methyl-5-diphosphomethylpyrimidine <-> Thiamine phosphate + PPi | cytosol | 2.5.1.3 | cjd:JJD26997_0738 or cjj:CJJ81176_1099 | -
Rxnqt-4191.D | H2O + Thiamine phosphate -> Thiamin + Phosphate + H+ | cytosol | 3.1.3.-, 3.1.3.100, 3.1.3.2 | psuu:Psuf_007680 | -
Thiamin Diphosphate Phosphohydrolase | H2O + TPP <-> Phosphate + H+ + Thiamine phosphate | cytosol | 3.6.1.15 | psuu:Psuf_007680 | -
ATP:thiamin-phosphate phosphotransferase | ATP + Thiamine phosphate -> ADP + TPP | cytosol | 2.7.4.16 | cjd:JJD26997_1793 or fin:KQS_13370 | -
1-Deoxy-D-Xylulose-5-Phosphate Synthase | Pyruvate + H+ + Glyceraldehyde3-phosphate -> CO2 + 1-deoxy-D-xylulose5-phosphate | cytosol | 2.2.1.7 | cjd:JJD26997_1642 | -
Thiamin Hydrolase | 4-Methyl-5--2-hydroxyethyl-thiazole + Toxopyrimidine -> H2O + Thiamin | cytosol | 3.5.99.2 | cjd:JJD26997_1497 | -

Genes: cjd:JJD26997_1485, cjd:JJD26997_0641, cjd:JJD26997_0738, cjj:CJJ81176_1099, cjd:JJD26997_1642, psuu:Psuf_007680, cjd:JJD26997_1497, cjd:JJD26997_1793, fin:KQS_13370

Subsystem: Thiamine metabolism